One subsystem of LPL_RA11 (Devlin-Moyer/macaw), a genome-scale metabolic model of Lactiplantibacillus plantarum WCFS1: 3 reactions and 3 genes.

1. S-adenosylhomocysteine nucleosidase, EC 3.2.2.9
   S-adenosyl-L-homocysteine + H2O -> adenine + S-ribosyl-L-homocysteine  (system)
   Genes: lp_2181

2. S-ribosylhomocysteine lyase, EC 4.4.1.21
   S-ribosyl-L-homocysteine -> autoinducer 2 + L-homocysteine  (system)
   Genes: lp_0774

3. methionine synthase;cobalamin-independent methionine synthase;5-methyltetrahydropteroyltriglutamate:homocysteine S-methyltransferase;homocysteine methyltransferase;cobalamin-independent homocysteine transmethylase, EC 2.1.1.14
   N5-methyltetrahydropteroyl tri-L-glutamate + L-homocysteine <-> tetrahydropteroyl tri-L-glutamate + L-methionine  (system)
   Genes: lp_1375

Subsystem: S-adenosyl-L-methionine cycle I